Path2Models BMID000000142521: Peptidoglycan biosynthesis
Organism: Corynebacterium glutamicum (strain ATCC 13032 / DSM 20300 / JCM 1318 / LMG 3730 / NCIMB 10025)
15 reactions and 26 genes.
The model assigns no subsystems; reactions are grouped by the KEGG pathway of their KEGG reaction, so a group may be only a fragment of its pathway. Arrows are two-way because the pipeline did not curate directions.

reaction | equation | compartment | EC | gene rule | PMID
UDP-N-acetylmuramoyl-L-alanyl-D-glutamyl-meso-2,6-diaminoheptanedioate:D-alanyl-D-alanine ligase(ADP-forming) | H(+) + UDP-N-acetylmuramoyl-L-alanyl-D-glutamyl-6-carboxy-L-lysyl-D-alanyl-D-alanine + ADP + phosphate <=> UDP-N-acetylmuramoyl-L-alanyl-D-gamma-glutamyl-meso-2,6-diaminoheptanedioate(4-) + ATP + D-alanyl-D-alanine | intracellular | 6.3.2.10, 6.3.2.15 | cg2373 or MetaCyc_GJDM_2136_MONOMER | -
D-alanine:D-alanine ligase (ADP-forming) | H(+) + D-alanyl-D-alanine + ADP + phosphate <=> 2 D-alanine zwitterion + ATP | intracellular | 6.3.2.4 | cg1493 or MetaCyc_GJDM_1305_MONOMER | -
UDP-N-acetylmuramoyl-L-alanyl-D-glutamyl-L-lysine:alanyl-D-alanine ligase (ADP-forming) | H(+) + ADP + UDP-N-acetyl-alpha-D-muramoyl-L-alanyl-gamma-D-glutamyl-L-lysyl-D-alanyl-D-alanine + phosphate <=> ATP + D-alanyl-D-alanine + UDP-N-acetylmuramoyl-L-alanyl-D-gamma-glutamyl-L-lysine(3-) | intracellular | 6.3.2.10 | cg2373 | -
UDP-N-acetylmuramoyl-L-alanyl-D-glutamate:L-lysine gamma-ligase (ADP-forming) | H(+) + ADP + UDP-N-acetylmuramoyl-L-alanyl-D-gamma-glutamyl-L-lysine(3-) + phosphate <=> ATP + L-lysinium(1+) + UDP-N-acetylmuramoyl-L-alanyl-D-glutamate(4-) | intracellular | 6.3.2.7 | MetaCyc_GJDM_2137_MONOMER | -
UDP-N-acetylmuramoyl-L-alanyl-D-glutamate:(L)-meso-2,6-diaminoheptanedioate gamma-ligase (ADP-forming) | H(+) + UDP-N-acetylmuramoyl-L-alanyl-D-gamma-glutamyl-meso-2,6-diaminoheptanedioate(4-) + ADP + phosphate <=> ATP + meso-2,6-diaminopimelic acid dizwitterion + UDP-N-acetylmuramoyl-L-alanyl-D-glutamate(4-) | intracellular | 6.3.2.13 | cg2374 or MetaCyc_GJDM_258_MONOMER or MetaCyc_GJDM_2137_MONOMER | -
UDP-N-acetylmuramoyl-L-alanine:D-glutamate ligase(ADP-forming) | H(+) + ADP + phosphate + UDP-N-acetylmuramoyl-L-alanyl-D-glutamate(4-) <=> UDP-N-acetylmuramoyl-L-alaninate(3-) + ATP + D-glutamate | intracellular | 6.3.2.9 | cg2371 or MetaCyc_GJDM_2134_MONOMER | -
UDP-N-acetylmuramate:L-alanine ligase (ADP-forming) | H(+) + UDP-N-acetylmuramoyl-L-alaninate(3-) + ADP + phosphate <=> ATP + L-alanine zwitterion + UDP-N-acetyl-alpha-D-muramate | intracellular | 6.3.2.8 | cg2368 or MetaCyc_GJDM_2131_MONOMER | -
UDP-N-acetylmuramate:NADP+ oxidoreductase | H(+) + NADH(2-) + UDP-N-acetyl-3-O-(1-carboxylatovinyl)-alpha-D-glucosamine <=> UDP-N-acetyl-alpha-D-muramate + NAD(+) | intracellular | 1.1.1.158 | cg0423 or cg0476 | -
UDP-N-acetylmuramate:NADP+ oxidoreductase | H(+) + UDP-N-acetyl-3-O-(1-carboxylatovinyl)-alpha-D-glucosamine + NADPH <=> NADP(+) + UDP-N-acetyl-alpha-D-muramate | intracellular | 1.1.1.158 | cg0423 or cg0476 or MetaCyc_GJDM_364_MONOMER or MetaCyc_GJDM_404_MONOMER | -
undecaprenyl-diphosphate phosphohydrolase | H2O + Undecaprenyl diphosphate <=> H(+) + ditrans,octacis-undecaprenyl phosphate + phosphate | intracellular | 3.6.1.27 | cg1710 or MetaCyc_GJDM_1501_MONOMER | -
UDPMurAc(oyl-L-Ala-D-gamma-Glu-L-Lys-D-Ala-D-Ala):undecaprenyl-phosphate phospho-N-acetylmuramoyl-pentapeptide-transferase | undecaprenyldiphosphonato-N-acetylmuramoyl-L-alanyl-D-gamma-glutamyl-L-lysyl-D-alanyl-D-alanine + UMP(2-) <=> UDP-N-acetyl-alpha-D-muramoyl-L-alanyl-gamma-D-glutamyl-L-lysyl-D-alanyl-D-alanine + ditrans,octacis-undecaprenyl phosphate | intracellular | 2.7.8.13 | cg2372 | -
UDP-N-acetylmuramoyl-L-alanyl-gamma-D-glutamyl-meso-2,6-diaminopimeloyl-D-alanyl-D-alanine:undecaprenyl-phosphate phospho-N-acetylmuramoyl-pentapeptide-transferase | UDP-N-acetylmuramoyl-L-alanyl-D-glutamyl-6-carboxy-L-lysyl-D-alanyl-D-alanine + ditrans,octacis-undecaprenyl phosphate <=> N-acetylmuramoyl-L-alanyl-D-glutamyl-meso-2,6-diaminopimelyl-D-alanyl-D-alanine-diphosphoundecaprenol + UMP(2-) | intracellular | 2.7.8.13 | cg2372 or MetaCyc_GJDM_1189_MONOMER or MetaCyc_GJDM_2135_MONOMER | -
UDP-N-acetyl-D-glucosamine:undecaprenyl-diphospho-N-acetylmuramoyl-L-alanyl-gamma-D-glutamyl-meso-2,6-diaminopimeloyl-D-alanyl-D-alanine 4-beta-N-acetylglucosaminlytransferase | H(+) + N-acetylmuramoyl-L-alanyl-D-glutamyl-meso-2,6-diaminopimelyl-D-alanyl-D-alanine-diphosphoundecaprenyl-N-acetylglucosamine + UDP <=> N-acetylmuramoyl-L-alanyl-D-glutamyl-meso-2,6-diaminopimelyl-D-alanyl-D-alanine-diphosphoundecaprenol + UDP-N-acetyl-alpha-D-glucosamine(2-) | intracellular | 2.4.1.227 | cg2369 or MetaCyc_GJDM_2132_MONOMER | -
Phosphoenolpyruvate:UDP-N-acetyl-D-glucosamine 1-carboxyvinyl-transferase | UDP-N-acetyl-alpha-D-glucosamine(2-) + phosphoenolpyruvate <=> UDP-N-acetyl-3-O-(1-carboxylatovinyl)-alpha-D-glucosamine + phosphate | intracellular | 2.5.1.7 | cg0422 or cg2829 or MetaCyc_GJDM_363_MONOMER or MetaCyc_GJDM_2543_MONOMER | -
UDP-N-acetyl-D-glucosamine:N-acetyl-alpha-D-muramyl(oyl-L-Ala-gamma-D-Glu-L-Lys-D-Ala-D-Ala)-diphosphoundecaprenol 4-beta-N-acetylglucosaminlytransferase | H(+) + undecaprenyldiphosphonato-N-acetyl-(N-acetylglucosaminyl)muramoyl-L-alanyl-gamma-D-glutamyl-L-lysyl-D-alanyl-D-alanine + UDP <=> undecaprenyldiphosphonato-N-acetylmuramoyl-L-alanyl-D-gamma-glutamyl-L-lysyl-D-alanyl-D-alanine + UDP-N-acetyl-alpha-D-glucosamine(2-) | intracellular | 2.4.1.227 | cg2369 or MetaCyc_GJDM_2132_MONOMER | -

Genes: cg2373, MetaCyc_GJDM_2136_MONOMER, cg2374, MetaCyc_GJDM_258_MONOMER, MetaCyc_GJDM_2137_MONOMER, cg2368, MetaCyc_GJDM_2131_MONOMER, cg2371, MetaCyc_GJDM_2134_MONOMER, cg1493, MetaCyc_GJDM_1305_MONOMER, cg0422, cg2829, MetaCyc_GJDM_363_MONOMER, MetaCyc_GJDM_2543_MONOMER, cg0423, cg0476, MetaCyc_GJDM_364_MONOMER, MetaCyc_GJDM_404_MONOMER, cg1710, MetaCyc_GJDM_1501_MONOMER, cg2369, MetaCyc_GJDM_2132_MONOMER, cg2372, MetaCyc_GJDM_1189_MONOMER, MetaCyc_GJDM_2135_MONOMER